One subsystem of Path2Models BMID000000140703, a genome-scale metabolic model of Rhodopseudomonas palustris (strain HaA2): 24 reactions and 32 genes.
The model assigns no subsystems; reactions are grouped by the KEGG pathway of their KEGG reaction, so a group may be only a fragment of its pathway. Arrows are two-way because the pipeline did not curate directions.

reaction | equation | compartment | EC | gene rule | PMID
R03898 | H2O + citraconate(2-) ⇌ D-erythro-3-methylmalate(2-) | intracellular | 4.2.1.35 | RPB_0342 or RPB_0348 | -
(2R,3S)-3-methylmalate:NAD+ oxidoreductase | NADH(2-) + CO(2) + 2-oxobutanoate ⇌ D-erythro-3-methylmalate(2-) + NAD(+) | intracellular | 1.1.1.85, 1.1.1.n5 | RPB_0335 | -
3-Isopropylmalate:NAD+ oxidoreductase | H(+) + NADH(2-) + (2S)-2-isopropyl-3-oxosuccinate(2-) ⇌ NAD(+) + (2R,3S)-3-isopropylmalate(2-) | intracellular | 1.1.1.85 | RPB_0335 or MetaCyc_GHF1_341_MONOMER | -
3-Isopropylmalate hydro-lyase | (2R,3S)-3-isopropylmalate(2-) ⇌ 2-isopropylmaleate(2-) + H2O | intracellular | 4.2.1.33 | RPB_0342 or RPB_0348 or MetaCyc_GHF1_348_MONOMER or MetaCyc_GHF1_354_MONOMER | -
2-Isopropylmalate hydro-lyase | (2S)-2-isopropylmalate(2-) ⇌ 2-isopropylmaleate(2-) + H2O | intracellular | 4.2.1.33 | RPB_0342 or RPB_0348 or MetaCyc_GHF1_348_MONOMER or MetaCyc_GHF1_354_MONOMER | -
L-leucine:NAD+ oxidoreductase (deaminating) | H(+) + NADH(2-) + NH4(+) + 4-methyl-2-oxopentanoate ⇌ L-leucine zwitterion + H2O + NAD(+) | intracellular | 1.4.1.9 | RPB_0999 or RPB_4175 | -
L-Leucine:2-oxoglutarate aminotransferase | 4-methyl-2-oxopentanoate + L-glutamate ⇌ L-leucine zwitterion + 2-oxoglutarate | intracellular | 2.6.1.42, 2.6.1.6, 2.6.1.67 | RPB_0999 or RPB_4175 or MetaCyc_GHF1_4225_MONOMER | -
L-Valine:2-oxoglutarate aminotransferase | 3-methyl-2-oxobutanoate + L-glutamate ⇌ L-valine zwitterion + 2-oxoglutarate | intracellular | 2.6.1.42, 2.6.1.6 | RPB_0999 or RPB_4175 or MetaCyc_GHF1_4225_MONOMER | -
L-Isoleucine:2-oxoglutarate aminotransferase | 2-oxoglutarate + L-isoleucine zwitterion ⇌ (S)-3-methyl-2-oxovalerate + L-glutamate | intracellular | 2.6.1.42, 2.6.1.67 | RPB_0999 or RPB_4175 or MetaCyc_GHF1_4225_MONOMER | -
(R)-2,3-Dihydroxy-3-methylpentanoate hydro-lyase | H2O + (S)-3-methyl-2-oxovalerate ⇌ (2R,3R)-2,3-dihydroxy-3-methylpentanoate | intracellular | 4.2.1.9 | RPB_2095 or RPB_3247 or RPB_4066 or MetaCyc_GHF1_2119_MONOMER or MetaCyc_GHF1_3290_MONOMER or MetaCyc_GHF1_4115_MONOMER | -
(R)-2,3-Dihydroxy-3-methylpentanoate:NADP+ oxidoreductase (isomerizing) | H(+) + (R)-3-hydroxy-3-methyl-2-oxopentanoate + NADPH ⇌ (2R,3R)-2,3-dihydroxy-3-methylpentanoate + NADP(+) | intracellular | 1.1.1.86 | RPB_3341 | -
(R)-2,3-Dihydroxy-3-methylbutanoate:NADP+ oxidoreductase (isomerizing) | H(+) + 3-hydroxy-3-methyl-2-oxobutanoate + NADPH ⇌ NADP(+) + 2,3-dihydroxy-3-methylbutanoate | intracellular | 1.1.1.86 | RPB_3341 | -
2,3-Dihydroxy-3-methylbutanoate hydro-lyase | 2,3-dihydroxy-3-methylbutanoate ⇌ H2O + 3-methyl-2-oxobutanoate | intracellular | 4.2.1.9 | RPB_2095 or RPB_3247 or RPB_4066 or MetaCyc_GHF1_2119_MONOMER or MetaCyc_GHF1_3290_MONOMER or MetaCyc_GHF1_4115_MONOMER | -
acetyl-CoA:3-methyl-2-oxobutanoate C-acetyltransferase (thioester-hydrolysing, carboxymethyl-forming) | H2O + acetyl-CoA(4-) + 3-methyl-2-oxobutanoate ⇌ H(+) + CoA + (2S)-2-isopropylmalate(2-) | intracellular | 2.3.3.13, 4.1.3.12 | RPB_3330 or RPB_3371 or MetaCyc_GHF1_3374_MONOMER | -
L-Valine:pyruvate aminotransferase | 3-methyl-2-oxobutanoate + L-alanine zwitterion ⇌ L-valine zwitterion + pyruvate | intracellular | 2.6.1.66 | RPB_0999 or RPB_4175 | -
pyruvate:2-oxobutanoate acetaldehydetransferase (decarboxylating) | H(+) + 2-oxobutanoate + pyruvate ⇌ (S)-2-hydroxy-2-ethyl-3-oxobutanoate + CO(2) | intracellular | 2.2.1.6, 4.1.3.18 | RPB_0998 or RPB_1703 or RPB_3134 or RPB_3344 or RPB_3345 or RPB_3802 or RPB_3930 or MetaCyc_GHF1_3389_MONOMER or MetaCyc_GHF1_3847_MONOMER or MetaCyc_GHF1_1013_MONOMER or MetaCyc_GHF1_3388_MONOMER | -
(S)-2-Aceto-2-hydroxybutanoate:NADP+ oxidoreductase (isomerizing) | (S)-2-hydroxy-2-ethyl-3-oxobutanoate ⇌ (R)-3-hydroxy-3-methyl-2-oxopentanoate | intracellular | 1.1.1.86, 5.4.99.3 | RPB_3341 | -
pyruvate:pyruvate acetaldehydetransferase (decarboxylating) | H(+) + 2 pyruvate ⇌ CO(2) + 2-acetyllactate | intracellular | 2.2.1.6, 4.1.3.18 | RPB_0998 or RPB_1703 or RPB_3134 or RPB_3344 or RPB_3345 or RPB_3802 or RPB_3930 or MetaCyc_GHF1_3389_MONOMER or MetaCyc_GHF1_3847_MONOMER or MetaCyc_GHF1_1013_MONOMER or MetaCyc_GHF1_3388_MONOMER | -
2-Acetolactate methylmutase | 3-hydroxy-3-methyl-2-oxobutanoate ⇌ 2-acetyllactate | intracellular | 1.1.1.86, 5.4.99.3 | RPB_3341 | -
R01652 | H(+) + (2S)-2-isopropyl-3-oxosuccinate(2-) ⇌ CO(2) + 4-methyl-2-oxopentanoate | intracellular | 1.1.1.85 | RPB_0335 | -
L-Valine:NAD+ oxidoreductase(deaminating) | H(+) + NADH(2-) + NH4(+) + 3-methyl-2-oxobutanoate ⇌ L-valine zwitterion + H2O + NAD(+) | intracellular | 1.4.1.23, 1.4.1.9 | RPB_0999 or RPB_4175 | -
L-Isoleucine:NAD+ oxidoreductase(deaminating) | H2O + L-isoleucine zwitterion + NAD(+) ⇌ H(+) + NADH(2-) + NH4(+) + (S)-3-methyl-2-oxovalerate | intracellular | 1.4.1.9 | RPB_0999 or RPB_4175 | -
L-threonine ammonia-lyase (2-oxobutanoate-forming) | NH4(+) + 2-oxobutanoate ⇌ L-threonine zwitterion | intracellular | 4.3.1.19 | RPB_1623 or MetaCyc_GHF1_1643_MONOMER | -
(R)-2-Methylmalate hydro-lyase | H2O + citraconate(2-) ⇌ D-citramalate(2-) | intracellular | 4.2.1.35 | RPB_0342 or RPB_0348 | -

Genes: RPB_1623, MetaCyc_GHF1_1643_MONOMER, RPB_0999, RPB_4175, MetaCyc_GHF1_4225_MONOMER, RPB_0342, RPB_0348, RPB_0335, RPB_3341, MetaCyc_GHF1_348_MONOMER, MetaCyc_GHF1_354_MONOMER, MetaCyc_GHF1_341_MONOMER, RPB_3330, RPB_3371, MetaCyc_GHF1_3374_MONOMER, RPB_2095, RPB_3247, RPB_4066, MetaCyc_GHF1_2119_MONOMER, MetaCyc_GHF1_3290_MONOMER, MetaCyc_GHF1_4115_MONOMER, RPB_0998, RPB_1703, RPB_3134, RPB_3344, RPB_3345, RPB_3802, RPB_3930, MetaCyc_GHF1_3389_MONOMER, MetaCyc_GHF1_3847_MONOMER, MetaCyc_GHF1_1013_MONOMER, MetaCyc_GHF1_3388_MONOMER

Subsystem: Valine, leucine and isoleucine biosynthesis